AGORA2 Streptococcus agalactiae MRI Z1 023: Glutathione metabolism
Organism: Streptococcus agalactiae MRI Z1 023
5 reactions and 7 genes.

reaction | equation | compartment | EC | gene rule | PMID
Alanyl Aminopeptidase (Cys-Gly) | L-cysteinylglycine + H2O => L-cysteine + Glycine | cytosol | 3.4.11.1, 3.4.11.2, 3.4.11.23, 3.4.13.-, 3.4.13.18 | (QOR44_RS04050 or SAG0141_RS112985) or SAG0141_RS115815 or SAG0141_RS113960 | -
Gamma-Glutamylcysteine Synthetase | ATP + L-cysteine + L-glutamate => ADP + gamma-L-Glutamyl-L-cysteine + H+ + phosphate | cytosol | 6.3.2.2 | SAG0141_RS117510 | -
Glutathione Synthetase | ATP + gamma-L-Glutamyl-L-cysteine + Glycine => ADP + Reduced glutathione + H+ + phosphate | cytosol | 6.3.2.3 | SAG0141_RS117510 | -
glutathione disulfide reductase | 2 Reduced glutathione + NADP+ <=> Oxidized glutathione + H+ + NADPH | cytosol | 1.8.1.7 | SAG0141_RS119425 | -
trypanothione:hydroperoxide oxidoreductase | N1,N8-Bis(glutathionyl)spermidine + Hydroperoxide <=> H2O + ROH + Trypanothione disulfide | cytosol | - | ahpC | -